Model Exported from COBRA Toolbox (emilpaulitz/PCM): MetaCyc:Inorganic Nitrogen Assimilation
Organism: an organism or community that the file does not name
3 reactions and 4 genes.

- alpha-Ketoglutarate, 2-Oxoglutarate + Glutamine + 2 H+, proton + 2 Reduced ferredoxin → 2 Glutamate + 2 Oxidized ferredoxin in the chloroplast. L-glutamate:ferredoxin oxidoreductase (transaminating) (EC 1.4.7.1), encoded by ATN13_2G40270 or ATN13_5G13020 or ATN13_5G52560.
- Adenosine 5-triphosphate + Ammonia + Glutamate → Adenosine 5-diphosphate + Orthophosphate + Glutamine + H+, proton in the chloroplast. Gln synthetase (EC 6.3.1.2), encoded by ATN13_5G36140.
- NADH + alpha-Ketoglutarate, 2-Oxoglutarate + Glutamine + H+, proton → NAD+ + 2 Glutamate in the chloroplast. L-glutamate:NAD+ oxidoreductase (transaminating) (EC 1.4.1.14), encoded by ATN13_5G52560.

Genes: ATN13_2G40270, ATN13_5G13020, ATN13_5G52560, ATN13_5G36140